Path2Models BMID000000142427: Cysteine and methionine metabolism
Organism: Azotobacter vinelandii CA
36 reactions and 28 genes.
The model assigns no subsystems; reactions are grouped by the KEGG pathway of their KEGG reaction, so a group may be only a fragment of its pathway. Arrows are two-way because the pipeline did not curate directions.

1. ATP:L-aspartate 4-phosphotransferase, EC 2.7.2.4
   ATP + L-aspartate(1-) <=> 4-phosphonato-L-aspartic acid(2-) + ADP  (intracellular)
   Genes: AvCA_34450

2. L-Aspartate-4-semialdehyde:NADP+ oxidoreductase (phosphorylating), EC 1.2.1.11
   H(+) + 4-phosphonato-L-aspartic acid(2-) + NADPH <=> L-aspartate 4-semialdehyde + NADP(+) + phosphate  (intracellular)
   Genes: AvCA_34250

3. L-Homoserine:NAD+ oxidoreductase, EC 1.1.1.3
   H(+) + NADH(2-) + L-aspartate 4-semialdehyde <=> L-homoserine zwitterion + NAD(+)  (intracellular)
   Genes: AvCA_39490

4. L-homoserine:NADP+ oxidoreductase, EC 1.1.1.3
   H(+) + L-aspartate 4-semialdehyde + NADPH <=> L-homoserine zwitterion + NADP(+)  (intracellular)
   Genes: AvCA_39490

5. Acetyl-CoA:L-homoserine O-acetyltransferase, EC 2.3.1.31
   CoA + O-acetyl-L-homoserine zwitterion <=> acetyl-CoA(4-) + L-homoserine zwitterion  (intracellular)
   Genes: AvCA_03040

6. acetyl-CoA:L-serine O-acetyltransferase, EC 2.3.1.30
   CoA + O-acetyl-L-serine zwitterion <=> acetyl-CoA(4-) + L-serine  (intracellular)
   Genes: AvCA_01650 or AvCA_20980 or AvCA_40420

7. L-Serine hydro-lyase, EC 4.3.1.17
   2-aminoacrylic acid + H2O <=> L-serine  (intracellular)
   Genes: AvCA_26040

8. S-methyl-5-thio-D-ribulose-1-phosphate hydro-lyase, EC 4.2.1.109
   H2O + 5-(methylsulfanyl)-2,3-dioxopentyl phosphate(2-) <=> S-methyl-5-thio-D-ribulose 1-phosphate(2-)  (intracellular)
   Genes: AvCA_23780

9. 5-Methylthio-5-deoxy-D-ribose-1-phosphate ketol-isomerase, EC 5.3.1.23
   S-methyl-5-thio-alpha-D-ribose 1-phosphate(2-) <=> S-methyl-5-thio-D-ribulose 1-phosphate(2-)  (intracellular)
   Genes: AvCA_15800

10. S-methyl-5'-thioadenosine:phosphate S-methyl-5-thio-alpha-D-ribosyl-transferase, EC 2.4.2.28
   adenine + S-methyl-5-thio-alpha-D-ribose 1-phosphate(2-) <=> 5'-S-methyl-5'-thioadenosine + phosphate  (intracellular)
   Genes: AvCA_14550

11. S-adenosylmethioninamine:putrescine 3-aminopropyltransferase, EC 2.5.1.16
   H(+) + spermidine(3+) + 5'-S-methyl-5'-thioadenosine <=> putrescine + S-adenosylmethioninaminium  (intracellular)
   Genes: AvCA_23820

12. S-adenosyl-L-methionine carboxy-lyase [(5-deoxy-5-adenosyl)(3-aminopropyl)methylsulfonium-forming], EC 4.1.1.50
   H(+) + S-adenosyl-L-methionine <=> CO(2) + S-adenosylmethioninaminium  (intracellular)
   Genes: AvCA_46080

13. S-adenosylmethioninamine:spermidine 3-aminopropyltransferase, EC 2.5.1.16, 2.5.1.22
   H(+) + 5'-S-methyl-5'-thioadenosine + spermine(4+) <=> spermidine(3+) + S-adenosylmethioninaminium  (intracellular)
   Genes: AvCA_23820

14. L-cystathionine L-homocysteine-lyase (deaminating; pyruvate-forming), EC 4.4.1.8
   H2O + L-cystathionine dizwitterion <=> homocysteine zwitterion + NH4(+) + pyruvate  (intracellular)
   Genes: AvCA_21510

15. O4-succinyl-L-homoserine:hydrogen sulfide S-(3-amino-3-carboxypropyl)transferase, EC 2.5.1.-, 2.5.1.48, 4.2.99.9
   O-succinyl-L-homoserinate(1-) + hydrogen sulfide <=> homocysteine zwitterion + succinate(2-)  (intracellular)
   Genes: AvCA_34140

16. 5-Methyltetrahydrofolate:L-homocysteine S-methyltransferase, EC 2.1.1.13, 2.1.1.14
   L-methionine zwitterion + (6S)-5,6,7,8-tetrahydrofolate <=> homocysteine zwitterion + 5-methyltetrahydrofolate(2-)  (intracellular)
   Genes: AvCA_29240 or AvCA_13980

17. 5-Methyltetrahydropteroyltri-L-glutamate:L-homocysteine S-methyltransferase, EC 2.1.1.14
   homocysteine zwitterion + 5-methyltetrahydropteroyltri-L-glutamate(4-) <=> tetrahydropteroyltri-L-glutamate(4-) + L-methionine zwitterion  (intracellular)
   Genes: AvCA_13980 or AvCA_29240

18. R07396, EC 2.6.1.2, 2.6.1.42, 2.6.1.5, 2.6.1.57, 2.6.1.6, 2.6.1.73
   4-methylthio-2-oxobutanoate + L-glutamate <=> 2-oxoglutarate + L-methionine zwitterion  (intracellular)
   Genes: AvCA_20090

19. L-cysteate:2-oxoglutarate aminotransferase, EC 2.6.1.1
   2-oxoglutarate + L-cysteate(1-) <=> 3-sulfonatopyruvate(2-) + L-glutamate  (intracellular)
   Genes: AvCA_21440

20. 3-sulfino-L-alanine:2-oxoglutarate aminotransferase, EC 2.6.1.-, 2.6.1.1
   2-oxoglutarate + 3-sulfino-L-alanine <=> 3-sulfinyl-pyruvate + L-glutamate  (intracellular)
   Genes: AvCA_21440

21. L-Cysteine:2-oxoglutarate aminotransferase, EC 2.6.1.1, 2.6.1.3
   2-oxoglutarate + L-cysteine zwitterion <=> 3-mercaptopyruvate + L-glutamate  (intracellular)
   Genes: AvCA_21440

22. 3-Mercaptopyruvate:cyanide sulfurtransferase, EC 2.8.1.2
   pyruvate + trioxidosulfanidosulfate(1-) <=> 3-mercaptopyruvate + HSO(3)(-)  (intracellular)
   Genes: AvCA_07450 or AvCA_32980

23. L-cysteine:2-oxoglutarate aminotransferase, EC 2.6.1.1
   2-oxoglutarate + L-cysteine zwitterion <=> 3-mercaptopyruvate + glutamate(1-)  (intracellular)
   Genes: AvCA_21440

24. ATP:L-methionine S-adenosyltransferase, EC 2.5.1.6
   H2O + ATP + L-methionine zwitterion <=> diphosphate(3-) + S-adenosyl-L-methionine + phosphate  (intracellular)
   Genes: AvCA_05530

25. S-Adenosyl-L-methionine:DNA (cytosine-5-)-methyltransferase, EC 2.1.1.37
   H(+) + a DNA 5-methylcytosine + S-adenosyl-L-homocysteine <=> DNA-Cytosines + S-adenosyl-L-methionine  (intracellular)
   Genes: AvCA_36050

26. S-Adenosyl-L-methionine:L-homocysteine S-methyltransferase, EC 2.1.1.-, 2.1.1.10
   H(+) + S-adenosyl-L-homocysteine + L-methionine zwitterion <=> homocysteine zwitterion + S-adenosyl-L-methionine  (intracellular)
   Genes: AvCA_13980 or AvCA_29240

27. S-Adenosyl-L-homocysteine hydrolase, EC 3.3.1.1
   S-adenosyl-L-homocysteine + H2O <=> homocysteine zwitterion + adenosine  (intracellular)
   Genes: AvCA_03570

28. Trimethylaminoacetate:L-homosysteine S-methyltransferase, EC 2.1.1.5
   homocysteine zwitterion + betaine <=> N,N-dimethylglycine zwitterion + L-methionine zwitterion  (intracellular)
   Genes: AvCA_13980 or AvCA_29240

29. L-Methionine:oxygen oxidoreductase (deaminating), EC 1.4.3.2
   H2O + dioxygen + L-methionine zwitterion <=> NH4(+) + hydrogen peroxide + 4-methylthio-2-oxobutanoate  (intracellular)
   Genes: AvCA_20090

30. 1,2-dihydroxy-5-(methylthio)pent-1-en-3-one:oxygen oxidoreductase (formate-forming), EC 1.13.11.54
   H(+) + 4-methylthio-2-oxobutanoate + formate <=> dioxygen + 1,2-dihydroxy-3-keto-5-methylthiopentene  (intracellular)
   Genes: AvCA_23790

31. 1,2-dihydroxy-5-(methylthio)pent-1-en-3-one:oxygen oxidoreductase (formate- and CO-forming), EC 1.13.11.53
   H(+) + dioxygen + 1,2-dihydroxy-3-keto-5-methylthiopentene <=> H(+) + 3-(methylthio)propionate + carbon monoxide(1+) + formate  (intracellular)
   Genes: AvCA_23790

32. 2-hydroxy-5-(methylthio)-3-oxopent-1-enyl phosphate phosphohydrolase, EC 3.1.3.77, 3.1.3.87
   H2O + 5-(methylsulfanyl)-2,3-dioxopentyl phosphate(2-) <=> H(+) + 1,2-dihydroxy-3-keto-5-methylthiopentene + phosphate  (intracellular)
   Genes: AvCA_23800

33. L-Cystine L-Cysteine-lyase (deaminating), EC 4.4.1.1, 4.4.1.8
   H2O + L-cystine zwitterion <=> NH4(+) + pyruvate + 3-disulfanyl-L-alanine zwitterion  (intracellular)
   Genes: AvCA_21510

34. L-Cysteine hydrogen-sulfide-lyase (deaminating; pyruvate-forming), EC 4.1.99.1, 4.4.1.1, 4.4.1.8
   H2O + L-cysteine zwitterion <=> H(+) + NH4(+) + pyruvate + hydrogen sulfide  (intracellular)
   Genes: AvCA_21510

35. O3-acetyl-L-serine:hydrogen-sulfide 2-amino-2-carboxyethyltransferase, EC 2.5.1.47, 2.5.1.49, 2.5.1.65, 4.2.99.8
   acetate + L-cysteine zwitterion <=> O-acetyl-L-serine zwitterion + hydrogen sulfide  (intracellular)
   Genes: AvCA_32850 or AvCA_37080

36. O3-Acetyl-L-serine acetate-lyase (adding hydrogen sulfide), EC 2.5.1.47, 2.5.1.48
   H(+) + S-sulfo-L-cysteine + acetate <=> trioxidosulfanidosulfate(1-) + O-acetyl-L-serine zwitterion  (intracellular)
   Genes: AvCA_37080

Genes: AvCA_34450, AvCA_34250, AvCA_39490, AvCA_34140, AvCA_20090, AvCA_23790, AvCA_23780, AvCA_15800, AvCA_14550, AvCA_23820, AvCA_46080, AvCA_29240, AvCA_13980, AvCA_21510, AvCA_05530, AvCA_03570, AvCA_36050, AvCA_23800, AvCA_32850, AvCA_37080, AvCA_01650, AvCA_20980, AvCA_40420, AvCA_26040, AvCA_21440, AvCA_07450, AvCA_32980, AvCA_03040